54571.0 (lanl/friendlyNets), a genome-scale metabolic model of Streptomyces venezuelae: subsystems with one or two reactions
The model file names no subsystems; reactions are grouped by the subsystem or pathway that their identifiers have in BiGG, VMH, KEGG or MetaCyc, so a group may be only a fragment of its pathway.

1. Isochorismate pyruvate-hydrolase, EC 3.3.2.1
   H2O + Isochorismate -> Pyruvate + 2,3-Dihydroxy-2,3-dihydrobenzoate  (cytosol)
   Genes: WP_015031696.1 or WP_015032149.1 or WP_015031973.1 or WP_015036705.1 or WP_015031696.1
Subsystem: Biosynthesis of siderophore group nonribosomal peptides

1. Cyclohexanone,NADPH:oxygen oxidoreductase (6-hydroxylating 1,2-lactonizing), EC 1.14.13.22
   Cyclohexanone + NADPH + O2 + H+ -> 2-Oxepanone + H2O + NADP  (cytosol)
   Genes: WP_015034210.1
2. epsilon-Caprolactone lactonohydrolase, EC 3.1.1.-, 3.1.1.17
   H2O + 2-Oxepanone <-> 6-Hydroxyhexanoate + H+  (cytosol)
   Genes: WP_015037823.1 or WP_015033182.1
Subsystem: Caprolactam degradation

1. sn-glycerol 3-phosphate:ubiquinone-8 oxidoreductase, EC 1.1.5.3, 1.1.99.5
   Glycerol-3-phosphate + Ubiquinone-8 -> Glycerone-phosphate + Ubiquinol-8  (cytosol)
   Genes: WP_015032459.1
2. anaerobic glycerol-3-phosphate dehydrogenase, EC 1.1.5.3, 1.1.99.5
   Glycerol-3-phosphate + 2-Demethylmenaquinone 8 -> Glycerone-phosphate + 2-Demethylmenaquinol 8  (cytosol)
   Genes: WP_015032459.1
Subsystem: glycerol-3-phosphate to cytochrome bo oxidase electron transfer

1. diphosphate phosphohydrolase, EC 3.6.1.1
   H2O + PPi -> 2 Phosphate + H+  (cytosol)
   Genes: WP_015034462.1
Subsystem: (aminomethyl)phosphonate degradation

1. ATP:acetate phosphotransferase, EC 2.7.2.1, 2.7.2.15
   ATP + Acetate <-> Acetylphosphate + ADP  (cytosol)
   Genes: WP_015036260.1
2. acetyl-CoA:phosphate acetyltransferase, EC 2.3.1.8
   Phosphate + Acetyl-CoA <-> CoA + Acetylphosphate  (cytosol)
   Genes: WP_015036261.1
Subsystem: Taurine and hypotaurine metabolism

1. 1-hydroxy-2-naphthoate,NADH:oxygen oxidoreductase (2-hydroxylating, decarboxylating), EC 1.14.13.1, 1.14.13.135
   1-Hydroxy-2-naphthoate + NADH + O2 + 2 H+ -> 1,2-Naphthalenediol + H2O + NAD + CO2  (cytosol)
   Genes: WP_106433746.1 or WP_015031310.1 or WP_015036287.1 or WP_071891067.1 or WP_015038129.1
Subsystem: Polycyclic aromatic hydrocarbon degradation

1. Spermidine acetyltransferase, EC 2.3.1.57
   Spermidine + Acetyl-CoA -> N1-Acetylspermidine + CoA + H+  (cytosol)
   Genes: WP_015034322.1
Subsystem: spermine and spermidine degradation I

1. lauroyl-CoA hydrolase, EC 3.1.2.2
   Lauroyl-CoA + H2O -> ddca + CoA + H+  (cytosol)
   Genes: WP_015033765.1 or WP_015032000.1
Subsystem: sporopollenin precursors biosynthesis

1. (5-Glutamyl)-peptide:amino-acid 5-glutamyltransferase, EC 2.3.2.2
   L-3-Cyanoalanine + L-Glutamate <-> gamma-Glutamyl-beta-cyanoalanine + H2O  (cytosol)
   Genes: WP_015037336.1
Subsystem: Cyanoamino acid metabolism

1. Estrone 3-sulfate sulfohydrolase, EC 3.1.6.1, 3.1.6.2
   Estrone 3-sulfate + H2O <-> Estrone + Sulfate + H+  (cytosol)
   Genes: WP_015031825.1 or WP_015037938.1 or WP_015037740.1
Subsystem: Steroid hormone biosynthesis

1. 3-Deoxy-D-manno-octulosonate-8-phosphate 8-phosphohydrolase, EC 3.1.3.45
   3-Deoxy-D-manno-octulosonate8-phosphate + H2O -> KDO + Phosphate  (cytosol)
   Genes: WP_015035736.1
2. (R)-3-Hydroxytetradecanoly-[acyl-carrier-protein]:UDP-N-acetyl-glucosamine 3-O-(3-hydroxytetradecanoyl)transferase, EC 2.3.1.129
   UDP-N-acetylglucosamine + H+ + HMA -> UDP-3-O-(beta-hydroxymyristoyl)-N-acetylglucosamine + ACP  (cytosol)
   Genes: WP_015033413.1 or WP_015037163.1 or WP_015037417.1
Subsystem: Lipopolysaccharide biosynthesis

1. L-Aspartate-4-semialdehyde hydro-lyase (adding pyruvate and cyclizing), EC 4.2.1.52
   L-Aspartate4-semialdehyde + Pyruvate -> Dihydrodipicolinate + 2 H2O + H+  (cytosol)
   Genes: WP_015032521.1 or WP_015032749.1 or WP_041662934.1
Subsystem: L-lysine biosynthesis I

1. glycerol transport in/out via diffusion reversible
   Glycerol [cytosol] <-> Glycerol [extracellular space]
   Genes: WP_015032457.1
Subsystem: glycerol degradation I

1. ATP:lipoate adenylyltransferase, EC 2.7.7.63
   Lipoate + ATP -> Lipoyl-AMP + PPi  (cytosol)
   Genes: WP_015037461.1
2. ATP:lipoate adenylyltransferase, EC 2.7.7.63
   (R)-Lipoic acid + ATP -> PPi + Lipoyl-AMP  (cytosol)
   Genes: WP_015037461.1
Subsystem: Lipoic acid metabolism

1. Superoxide:superoxide oxidoreductase, EC 1.15.1.1
   O2 + H2O2 -> 2 O2- + 2 H+  (cytosol)
   Genes: WP_015033619.1
Subsystem: superoxide radicals degradation

1. FMNH2:NADP+ oxidoreductase, EC 1.5.1.-, 1.5.1.29, 1.5.1.38
   NADPH + FMN + 2 H+ -> NADP + FMNH2  (cytosol)
   Genes: WP_015037941.1
Subsystem: Butirosin and neomycin biosynthesis

1. L-Proline:tRNA(Pro) ligase (AMP-forming), EC 6.1.1.15
   tRNA(Pro) + ATP + L-Proline -> L-Prolyl-tRNA(Pro) + PPi + AMP + 2 H+  (cytosol)
   Genes: WP_015036535.1
Subsystem: Aminoacyl-tRNA biosynthesis

1. salicylate,NADH:oxygen oxidoreductase (1-hydroxylating, decarboxylating), EC 1.14.13.1
   SALC + NADH + O2 + 2 H+ -> Catechol + H2O + NAD + CO2  (cytosol)
   Genes: WP_106433746.1 or WP_015031310.1 or WP_015036287.1 or WP_071891067.1 or WP_015038129.1
Subsystem: Dioxin degradation

1. Phosphoenolpyruvate:glycerone phosphotransferase, EC 2.7.1.121
   Glycerone + Phosphoenolpyruvate <-> Pyruvate + Glycerone-phosphate  (cytosol)
   Genes: WP_041661969.1 or WP_041661967.1 or WP_015031610.1 or WP_015031610.1 or WP_015036698.1
Subsystem: glycerol degradation V

1. rxn11040, EC 1.1.1.343, 1.1.1.44
   6-Phospho-D-gluconate + NAD -> NADH + CO2 + D-Ribulose5-phosphate  (cytosol)
   Genes: WP_041662643.1
Subsystem: heterolactic fermentation

1. F(1)-ATPase, EC 3.6.3.14, 7.1.2.2
   ADP [cytosol] + Phosphate [cytosol] + 4 H+ [extracellular space] <-> H2O [cytosol] + ATP [cytosol] + 3 H+ [cytosol]
   Genes: WP_015036205.1 or WP_015037598.1 or WP_015036204.1 or WP_010474382.1 or (WP_015036206.1 and WP_015036209.1 and WP_015036203.1 and WP_015036208.1 and WP_015036210.1 and WP_015036207.1)
2. coupling factors (F0, F1 and CF1), EC 3.6.3.14, 7.1.2.2
   ADP [cytosol] + Phosphate [cytosol] + 4 H+ [extracellular space] -> H2O [cytosol] + ATP [cytosol] + 3 H+ [cytosol]
Subsystem: ATP biosynthesis

1. 3-hydroxy-3-(4-methylpent-3-en-1-yl)glutaryl-CoA acetate-lyase (7-methyl-3-oxooct-6-enoyl-CoA-forming), EC 4.1.3.26, 4.1.3.4
   3-Hydroxy-3-(4-methylpent-3-en-1-yl)glutaryl-CoA <-> 7-Methyl-3-oxo-6-octenoyl-CoA + Acetate  (cytosol)
   Genes: WP_051026063.1
Subsystem: Geraniol degradation

1. alanine racemase, EC 5.1.1.1
   L-Alanine <-> D-Alanine  (cytosol)
   Genes: WP_015037434.1 or WP_015035610.1
2. D-AlanineD-Alanine ligase (ADP-forming), EC 6.3.2.4
   ATP + 2 D-Alanine -> ADP + Phosphate + H+ + Ala-Ala  (cytosol)
   Genes: WP_015036436.1
Subsystem: D-Alanine metabolism

1. Acetoacetate:CoA ligase (AMP-forming), EC 6.2.1.16
   ATP + CoA + Acetoacetate -> PPi + AMP + H+ + Acetoacetyl-CoA  (cytosol)
   Genes: WP_041663445.1 or WP_233448017.1 or WP_015034314.1 or WP_015032082.1 or WP_015033544.1 or WP_015031510.1 or WP_015037538.1 or WP_015032996.1 or WP_015031500.1 or WP_015037369.1 or WP_015037955.1 or WP_041663966.1 or WP_106433718.1 or WP_015033814.1 or WP_015037259.1 or WP_015032133.1 or WP_015032188.1
Subsystem: Butanoate metabolism

1. D-lactate dehydrogenase, EC 1.1.-.-, 1.1.2.4, 1.1.5.-
   D-Lactate + Ubiquinone-8 -> Pyruvate + Ubiquinol-8  (cytosol)
   Genes: WP_015032984.1
Subsystem: superpathway of methylglyoxal degradation

1. dihydronicotinamide adenine dinucleotide-coenzyme Q reductase, EC 1.6.5.2, 1.6.5.3, 1.6.5.9
   NADH + H+ + Ubiquinone-8 -> NAD + Ubiquinol-8  (cytosol)
   Genes: WP_015036386.1 or WP_015033429.1 or WP_015035071.1 or WP_041661937.1 or WP_015034682.1 or WP_015031343.1 or WP_015034097.1 or WP_015032720.1 or WP_071891381.1 or WP_015034490.1 or WP_015031259.1 or WP_233447986.1
2. fumarate reductase complex (i.e. FRD, involved in anaerobic respiration, repressed in aerobic respiration), EC 1.3.5.1, 1.3.99.1
   Succinate + Ubiquinone-8 <-> Fumarate + Ubiquinol-8  (cytosol)
   Genes: WP_015038018.1 or WP_015035718.1 or WP_015035939.1 or WP_015035940.1 or WP_015038017.1 or WP_015035719.1 or WP_015038016.1 or (WP_015035720.1 and WP_015035721.1)
Subsystem: aerobic respiration I (cytochrome c)

1. D-Ala-D-Ala dipeptidase, EC 3.4.13.22, 3.4.17.14
   Ala-Ala + H2O <-> 2 D-Alanine  (cytosol)
   Genes: WP_015032191.1
Subsystem: vancomycin resistance I

1. Stearoyl-CoA hydrolase, EC 3.1.2.2
   H2O + strcoa -> ocdca + CoA + H+  (cytosol)
   Genes: WP_015033765.1 or WP_015032000.1
Subsystem: Biosynthesis of unsaturated fatty acids

1. geranylgeranyl-diphosphate:isopentenyl-diphosphate transtransferase, EC 2.5.1.81
   Isopentenyldiphosphate + Geranylgeranyl diphosphate -> pendp + PPi + H+  (cytosol)
   Genes: WP_015035483.1
Subsystem: ophiobolin F biosynthesis

1. (R)-3-Hydroxybutanoate:NAD+ oxidoreductase, EC 1.1.1.30
   (R)-3-Hydroxybutanoate + NAD <-> NADH + H+ + Acetoacetate  (cytosol)
   Genes: WP_015031881.1
2. (S)-3-hydroxy-3-methylglutaryl-CoA acetoacetate-lyase (acetyl-CoA-forming), EC 4.1.3.4
   HMG-CoA <-> Acetyl-CoA + Acetoacetate  (cytosol)
   Genes: WP_051026063.1
Subsystem: Synthesis and degradation of ketone bodies

1. UDP-N-acetyl-D-glucosamine:undecaprenyl-phosphate N-acetyl-D-glucosamine phosphotransferase, EC 2.7.8.33
   UDP-N-acetylglucosamine + Undecaprenylphosphate <-> Undecaprenyl diphospho N-acetyl-glucosamine + UMP  (cytosol)
   Genes: WP_041662871.1
Subsystem: enterobacterial common antigen biosynthesis

1. S-methylmethionine homocysteine transmethylase, EC 2.1.1.10
   S-Methyl-L-methionine + Homocysteine <-> 2 L-Methionine + H+  (cytosol)
   Genes: WP_015036963.1
Subsystem: L-methionine salvage from L-homocysteine

1. pyruvic (cytochrome b1) dehydrogenase, EC 1.2.2.2, 1.2.5.1
   H2O + Pyruvate + Ubiquinone-8 -> CO2 + Acetate + Ubiquinol-8  (cytosol)
   Genes: WP_015037124.1
Subsystem: pyruvate to cytochrome bo oxidase electron transfer

1. acyl-coenzyme A ligase, EC 6.2.1.3
   ATP + CoA + ocdca -> PPi + AMP + H+ + strcoa  (cytosol)
   Genes: WP_041663445.1 or WP_233448017.1 or WP_015034314.1 or WP_015032082.1 or WP_015033544.1 or WP_015031510.1 or WP_015037538.1 or WP_015032996.1 or WP_015031500.1 or WP_015037369.1 or WP_015037955.1 or WP_041663966.1 or WP_106433718.1 or WP_015033814.1 or WP_015037259.1 or WP_015032133.1
2. acyl-coenzyme A ligase, EC 6.2.1.3
   ATP + CoA + Myristic acid -> PPi + AMP + H+ + Myristoyl-CoA  (cytosol)
   Genes: WP_041663445.1 or WP_233448017.1 or WP_015034314.1 or WP_015032082.1 or WP_015033544.1 or WP_015031510.1 or WP_015037538.1 or WP_015032996.1 or WP_015031500.1 or WP_015037369.1 or WP_015037955.1 or WP_041663966.1 or WP_106433718.1 or WP_015033814.1 or WP_015037259.1 or WP_015032133.1
Subsystem: long-chain fatty acid activation

1. isobutyryl-CoA dehydrogenase, EC 1.3.8.-
   FADH2 + Methacrylyl-CoA -> FAD + H+ + Isobutyryl-CoA  (cytosol)
   Genes: WP_015037442.1 or WP_015036754.1
Subsystem: L-valine degradation I

1. Succinate:(acceptor) oxidoreductase, EC 1.3.99.1
   Fumarate + FADH2 -> FAD + Succinate + H+  (cytosol)
   Genes: WP_015035721.1 or WP_015035720.1
Subsystem: Carbon fixation pathways in prokaryotes

1. AMID5, EC 3.5.1.4
   Acrylamide + H2O -> Acrylate + NH3  (cytosol)
   Genes: WP_015037345.1 or WP_015036936.1 or WP_015034781.1
Subsystem: Styrene degradation

1. UDPglucose:D-glucose-6-phosphate 1-alpha-D-glucosyltransferase, EC 2.4.1.15
   UDP-glucose + D-glucose-6-phosphate <-> UDP + Trehalose 6-phosphate  (cytosol)
   Genes: WP_015035240.1
Subsystem: trehalose biosynthesis I

1. Malonyl-CoA:4-Coumaroyl-CoA malonyltransferase(cyclizing), EC 2.3.1.74
   4-Coumaroyl-CoA + 3 H+ + 3 Malonyl-CoA -> Isosalipurpol + 4 CoA + 3 CO2  (cytosol)
   Genes: WP_015038422.1 or WP_015031699.1
Subsystem: Flavonoid biosynthesis

1. (S)-dihydroorotate:quinone oxidoreductase, EC 1.3.3.1, 1.3.5.2
   S-Dihydroorotate + Ubiquinone-8 -> Orotate + Ubiquinol-8  (cytosol)
   Genes: WP_041662141.1
Subsystem: superpathway of histidine, purine, and pyrimidine biosynthesis

1. acyl-[acyl-carrier-protein] synthetase  (n-C10:0), EC 6.2.1.20
   Decanoate + ATP + ACP -> PPi + AMP + H+ + Decanoyl-ACP  (cytosol)
   Genes: WP_015033413.1 or WP_015037163.1 or WP_015037417.1
Subsystem: 9-decynoate biosynthesis

1. ATP:Sedoheptulose 7-phosphate 1-phosphotransferase, EC 2.7.1.11
   ATP + Sedoheptulose7-phosphate -> ADP + H+ + Sedoheptulose 1,7-bisphosphate  (cytosol)
   Genes: WP_015032029.1 or WP_015036262.1
Subsystem: sedoheptulose bisphosphate bypass

1. D-glucose-6-phosphate:NADP+ 1-oxidoreductase, EC 1.1.1.363, 1.1.1.49
   NADP + D-glucose-6-phosphate <-> NADPH + H+ + 6-phospho-D-glucono-1-5-lactone  (cytosol)
   Genes: WP_015032771.1
Subsystem: pentose phosphate pathway (oxidative branch) I

1. RXN0-5306, EC 5.1.3.-, 5.1.3.32
   alpha-L-Rhamnose <-> beta-L-Rhamnose  (cytosol)
   Genes: WP_041664480.1
Subsystem: superpathway of fucose and rhamnose degradation

1. thiamin phosphate synthase, EC 2.5.1.3
   (2R,5Z)-4-methyl-5-[2-(phosphonatooxy)ethylidene]-2,5-dihydro-1,3-thiazole-2-carboxylate + 2 H+ + 4-Amino-2-methyl-5-diphosphomethylpyrimidine -> CO2 + PPi + Thiamine phosphate  (cytosol)
   Genes: WP_041662277.1
Subsystem: thiamine diphosphate biosynthesis I (E. coli)

1. ATP:[ThiS] adenylyltransferase, EC 2.7.7.73, 2.7.7.M15
   Adenylated-ThiS-Proteins + PPi -> ATP + C-terminal Gly-Gly residue  (cytosol)
   Genes: WP_015038471.1
2. thiazole synthase, EC 2.8.1.10
   2 H2O + H+ + (2R,5Z)-4-methyl-5-[2-(phosphonatooxy)ethylidene]-2,5-dihydro-1,3-thiazole-2-carboxylate + C-terminal Gly-Gly residue -> C-terminal Gly-NH-CH(2)-C(O)SH residue + 1-deoxy-D-xylulose5-phosphate + Iminoglycine  (cytosol)
   Genes: WP_015032973.1
Subsystem: thiazole biosynthesis II (aerobic bacteria)

1. rxn41683_c0
   H+ + Molybdopterin + Mo-molybdopterin <-> H2O + bis(molybdenum cofactor)  (cytosol)
   Genes: WP_015034803.1
2. rxn44539_c0, EC 2.7.7.77
   bis(molybdenum cofactor) + 2 GTP <-> bis(guanylyl molybdopterin) cofactor + 2 PPi  (cytosol)
   Genes: WP_015034803.1
Subsystem: bis(guanylyl molybdenum cofactor) biosynthesis

1. molybdenum cofactor cytidylyltransferase, EC 2.7.7.76
   CTP + Mo-molybdopterin <-> MCD + PPi  (cytosol)
   Genes: WP_015037284.1
Subsystem: cytidylyl molybdenum cofactor biosynthesis

1. rxn46694_c0, EC 2.5.1.129
   DMAP + FMNH2 <-> 3,3,4,5-tetramethyl-7-[(2S,3S,4R)-2,3,4-trihydroxy-5-(phosphonatooxy)pentyl]-2,3-dihydro-1H,7H-naphtho[1,8-fg]pteridine-9,11(8H,10H)-dione + Phosphate  (cytosol)
   Genes: WP_015034329.1
Subsystem: prenylated FMNH2 biosynthesis

1. L-lysine:8-amino-7-oxononanoate aminotransferase, EC 2.6.1.105
   L-Lysine + 8-Amino-7-oxononanoate <-> Allysine + 7-8-Diaminononanoate  (cytosol)
   Genes: WP_015032051.1
Subsystem: biotin biosynthesis II

1. MobA, EC 2.7.7.77
   GTP + Mo-molybdopterin <-> MGD + PPi  (cytosol)
   Genes: WP_015034803.1
Subsystem: guanylyl molybdenum cofactor biosynthesis

1. rxn42530_c0
   D-Lysine + H2O + O2 <-> 2-Oxo-6-aminocaproate + NH3 + H2O2  (cytosol)
   Genes: WP_015038321.1
Subsystem: L-lysine degradation V

1. pyruvate:NAD+ 2-oxidoreductase (CoA-acetylating), EC 1.2.1.-, 1.2.1.M10, 1.2.4.1
   NAD + CoA + Pyruvate -> NADH + CO2 + Acetyl-CoA  (cytosol)
   Genes: WP_015033048.1 or WP_015034930.1 or WP_015033050.1 or WP_015033389.1 or WP_041662298.1
Subsystem: pyruvate fermentation to acetate and lactate I

1. RXN-8960, EC 4.2.1.148
   Mesaconyl-CoA + H2O <-> (2R,3S)-beta-methylmalyl-CoA  (cytosol)
   Genes: WP_015037485.1
Subsystem: ethylmalonyl-CoA pathway

1. zeta-carotene desaturase
   (9Z,7'Z,9'Z)-7,8-dihydro-psi,psi-carotene + Ubiquinone-8 <-> 7,9,7',9'-Tetra-cis-lycopene + Ubiquinol-8  (cytosol)
   Genes: WP_015037630.1
Subsystem: superpathway of carotenoid biosynthesis in plants

1. rxn43581_c0, EC 1.17.7.3
   Oxidized-flavodoxins + H2O + 1-Hydroxy-2-methyl-2-butenyl 4-diphosphate <-> Reduced-flavodoxins + 2 H+ + 2-C-methyl-D-erythritol2-4-cyclodiphosphate  (cytosol)
   Genes: WP_015036532.1
Subsystem: methylerythritol phosphate pathway I

1. alpha-D-glucosyl-3-phospho-D-glycerate phosphohydrolase, EC 3.1.3.85
   (2R)-2-(alpha-D-Glucopyranosyloxy)-3-(phosphonooxy)propanoate + H2O <-> (2R)-2-(alpha-D-glucopyranosyloxy)-3-hydroxypropanoate + Phosphate  (cytosol)
   Genes: WP_015033562.1
Subsystem: glucosylglycerate biosynthesis I

1. RXN-10622
   1,4-Dihydroxy-6-naphthoate + UNKNOWN -> Cyclic de-hypoxanthine futalosine  (cytosol)
   Genes: WP_015035335.1
Subsystem: superpathway of menaquinol-8 biosynthesis II

1. octanoyl:GcvH transferase, EC 2.3.1.181
   Gcv-H + Octanoyl-ACP <-> N(6)-octanoyl-L-lysine residue + H+ + ACP  (cytosol)
   Genes: WP_041663771.1
Subsystem: lipoate biosynthesis and incorporation III (Bacillus)

1. rxn42682_c0, EC 1.14.13.195
   NADPH + O2 + Ornithine <-> (2S)-2-azaniumyl-5-(hydroxyamino)pentanoate + H2O + NADP  (cytosol)
   Genes: WP_015038238.1 or WP_015032848.1 or WP_015033775.1
Subsystem: pyoverdine I biosynthesis

1. maltodextrin phosphorylase, EC 2.4.1.1
   Phosphate + Maltotetraose -> Glucose-1-phosphate + Amylotriose  (cytosol)
   Genes: WP_041662881.1
Subsystem: glycogen degradation I

1. RXN-8243
   H2O2 + 2-Oxo-6-aminocaproate -> H2O + CO2 + 5-Aminopentanoate  (cytosol)
Subsystem: L-lysine degradation VII

1. UDP-N-acetyl-D-mannosamine:N-acetyl-beta-D-glucosaminyldiphosphoundecaprenol beta-1,4-N-acetylmannosaminyltransferase, EC 2.4.1.187
   UDP-N-acetyl-D-mannosamine + Undecaprenyl diphospho N-acetyl-glucosamine -> UDP + N-Acetyl-beta-D-mannosaminyl-1,4-N-acetyl-D- glucosaminyldiphosphoundecaprenol  (cytosol)
Subsystem: poly(ribitol phosphate) wall teichoic acid biosynthesis I (B. subtilis)

1. Farnesyl diphosphate:Isopentenyl diphosphate farnesyl cistransferase, EC 2.5.1.-
   Isopentenyldiphosphate + Farnesyldiphosphate -> trans,trans,cis-Geranylgeranyl diphosphate + PPi + H+  (cytosol)
Subsystem: rubber biosynthesis

1. phosphate:oxaloacetate carboxy-lyase (phosphorylating), EC 4.1.1.31
   Phosphate + Oxaloacetate -> Phosphoenolpyruvate + H2CO3  (cytosol)
Subsystem: mixed acid fermentation

1. (2-aminoethyl)phosphonate,2-oxoglutarate:oxygen oxidoreductase (1-hydroxylating), EC 1.14.11.46
   O2 + 2-Oxoglutarate + Ciliatine -> 1-Hydroxy-2-aminoethylphosphonate + CO2 + Succinate  (cytosol)
2. 2-amino-1-hydroxyethylphosphonate:oxygen 1-oxidoreductase (glycine-forming), EC 1.13.11.78
   O2 + 1-Hydroxy-2-aminoethylphosphonate -> Phosphate + Glycine + 2 H+  (cytosol)
Subsystem: 2-aminoethylphosphonate degradation III